One subsystem of AGORA2 Streptococcus agalactiae MRI Z1 219, a genome-scale metabolic model of Streptococcus agalactiae MRI Z1 219, version 2.01: 7 reactions and 1 gene.

- Fe2+ + Protoporphyrin → 2 proton + Protoheme in the cytosol. Ferrochelatase, Cytosol, no gene assigned. MetaNetX MNXR70157.
- L-Glutamate 1-semialdehyde ⇌ 5-Amino-4-oxopentanoate in the cytosol. glutamate-1-semialdehyde aminotransferase (EC 5.4.3.8), no gene assigned. MetaNetX MNXR2422.
- 2 5-Amino-4-oxopentanoate → 2 Water + proton + Porphobilinogen in the cytosol. Porphobilinogen Synthase (EC 4.2.1.24), no gene assigned. Rhea 24067; KEGG R00036; MetaNetX MNXR103095.
- Water + 4 Porphobilinogen → Hydroxymethylbilane + 4 Ammonium in the cytosol. Hydroxymethylbilane Synthase (EC 2.5.1.61, 4.3.1.8), no gene assigned. Rhea 13188; KEGG R00084; MetaNetX MNXR100658.
- Hydroxymethylbilane → Water + Uroporphyrinogen III in the cytosol. Uroporphyrinogen-Iii Synthase (EC 4.2.1.75), no gene assigned. KEGG R03165; MetaNetX MNXR105139.
- 4 proton + Uroporphyrinogen III → 4 Carbon dioxide + Coproporphyrinogen III in the cytosol. Uroporphyrinogen Decarboxylase (Uroporphyrinogen Iii) (EC 4.1.1.37), no gene assigned. KEGG R03197; MetaNetX MNXR105140.
- Coproporphyrinogen III + 2 proton + O2 → 2 Carbon dioxide + 2 Water + Protoporphyrinogen IX in the cytosol. Coproporphyrinogen Oxidase (O2 Required) (EC 1.3.3.3), encoded by SAG0167_RS112890. Rhea 18260; KEGG R03220; MetaNetX MNXR96880.

Subsystem: Heme synthesis